AGORA2 Lactobacillus paracasei subsp paracasei Lpp74: Cell wall biosynthesis
Organism: Lactobacillus paracasei subsp paracasei Lpp74
51 reactions and 43 genes.
Reactions are grouped by the subsystem they have in other AGORA2 strains.

- dTDP-4-amino-4,6-dideoxy-D-galactose <-> dTDP-3-oxo-4,6-dideoxy-D-glucose + Ammonium in the cytoplasm. dTDP-4-amino-4,6-dideoxy-D-glucose ammonia-lyase(dTDP-3-oxo-4,6-dideoxy-D-glucose-forming), encoded by WP_003577615.1 or LPP74_RS01960.
- CMP + 2 H+ + Plasmenylethanolamine <-> 1-Alkenyl-2-acylglycerol + CDP-ethanolamine(1-) in the cytoplasm. R07384, encoded by LPP74_RS08705 or WP_003565157.1. MetaNetX MNXR17268.
- N-Acetyl-beta-D-mannosaminyl-1,4-N-acetyl-D- glucosaminyldiphosphoundecaprenol + 45 CDPglycerol <-> 45 CMP + 45 H+ + Prenol-45n teichoic acid in the cytoplasm. CDP-glycerol polyglycerophosphate glycerophosphotransferase, no gene assigned. MetaNetX MNXR28650.
- 45 D-alanine + 45 ATP + Prenol-45n teichoic acid -> 45 AMP + 45 H2O + 45 Diphosphate + Prenol-45n teichoic acid-alanine substituted in the cytoplasm. D-alanine-polyphosphoribitol ligase, encoded by LPP74_RS07120 and (LPP74_RS07115 or WP_003564027.1) and LPP74_RS07105 and LPP74_RS07110. MetaNetX MNXR28649.
- Peptidoglycan polymer (n-1 subunits) + Prenol-45n teichoic acid-alanine substituted <-> glycerol teichoic acid (n=45), linked, D-ala substituted + Undecaprenyl phosphate in the cytoplasm. Teichoic acid D-alanine substituted export, no gene assigned. MetaNetX MNXR28654.
- UDP-N-acetyl-alpha-D-glucosamine(2-) + Undecaprenyl phosphate -> UMP + Undecaprenyl diphospho N-acetyl-glucosamine in the cytoplasm. UDP-N-acetylglucosamine:undecaprenylphosphate N-acetylglucosamine -1-phosphate transferase (EC 2.7.8.33), no gene assigned. MetaNetX MNXR81467.
- H2O + 30 UDP-N-acetyl-D-galactosamine(2-) + 30 UDPglucose <-> minor teichoic acid (acetylgalactosamine glucose phosphate, n=30) + 30 UDP + 30 UMP in the cytoplasm. Minor teichoic acid synthesis (n=30), no gene assigned. MetaNetX MNXR84311.
- 45 UDP-N-acetyl-D-galactosamine(2-) + 45 UDP-D-glucuronate <-> 45 H+ + teichuronic acid (GlcA + GalNac, 45 repeating unit) + 45 UDP + 45 UMP in the cytoplasm. teichuronic acid n=45 unlinked GalNAc-GlcA repeated, encoded by unknown genes and LPP74_RS12825 and unknown genes. MetaNetX MNXR67395.
- UDP-N-acetylmuramoyl-L-alanyl-gamma-D-glutamyl-L-lysyl-D-alanyl-D-alanine + Undecaprenyl phosphate -> Undecaprenyl-diphospho-N-acetylmuramoyl-L-alanyl-gamma-D-glutamyl-L-lysyl-D-alanyl-D-alanine + UMP in the cytoplasm. phospho-N-acetylmuramoyl-pentapeptide-transferase (gamma-glutamate) (EC 2.7.8.13), encoded by WP_003565157.1 or LPP74_RS08705. MetaNetX MNXR55822.
- Undecaprenyl-diphospho-N-acetylmuramoyl-L-alanyl-gamma-D-glutamyl-L-lysyl-D-alanyl-D-alanine + UDP-N-acetyl-alpha-D-glucosamine(2-) -> H+ + Undecaprenyl-diphospho-N-acetylmuramoyl-(N-acetylglucosamine)-L-alanyl-gamma-D-glutamyl-L-lysyl-D-alanyl-D-alanine + UDP in the cytoplasm. UDP-N-acetylglucosamine-N-acetylmuramyl-(pentapeptide)pyrophosphoryl-undecaprenol N-acetylglucosamine transferase (EC 2.4.1.227), encoded by LPP74_RS08715 or WP_003570121.1. MetaNetX MNXR55984.
- ATP + Ammonium + Undecaprenyl-diphospho-N-acetylmuramoyl-(N-acetylglucosamine)-L-alanyl-gamma-D-glutamyl-L-lysyl-D-alanyl-D-alanine -> ADP + H+ + phosphate + Undecaprenyl-diphospho-N-acetylmuramoyl-(N-acetylglucosamine)-L-alanyl-D-isoglutaminyl-L-lysyl-D-alanyl-D-alanine in the cytoplasm. glutamine synthetase (uaaGgla) (EC 6.3.1.2), encoded by LPP74_RS03345. MetaNetX MNXR83020.
- Undecaprenyl phosphate + UDP-N-acetylmuramoyl-L-alanyl-D-glutamyl-meso-2,6-diaminopimeloyl-D-alanyl-D-alanine -> Undecaprenyl-diphospho-N-acetylmuramoyl-L-alanyl-D-glutamyl-meso-2,6-diaminopimeloyl-D-alanyl-D-alanine + UMP in the cytoplasm. phospho-N-acetylmuramoyl-pentapeptide-transferase (meso-2,6-diaminopimelate) (EC 2.7.8.13), encoded by LPP74_RS08705 or WP_003565157.1. MetaNetX MNXR4101.
- UDP-N-acetyl-alpha-D-glucosamine(2-) + Undecaprenyl-diphospho-N-acetylmuramoyl-L-alanyl-D-glutamyl-meso-2,6-diaminopimeloyl-D-alanyl-D-alanine -> H+ + Undecaprenyl-diphospho-N-acetylmuramoyl-(N-acetylglucosamine)-L-ala-D-glu-meso-2,6-diaminopimeloyl-D-ala-D-ala + UDP in the cytoplasm. UDP-N-acetylglucosamine-N-acetylmuramyl-(pentapeptide)pyrophosphoryl-undecaprenol N-acetylglucosamine transferase (EC 2.4.1.227), encoded by WP_003570121.1 or LPP74_RS08715. MetaNetX MNXR55985.
- ATP + Ammonium + Undecaprenyl-diphospho-N-acetylmuramoyl-(N-acetylglucosamine)-L-ala-D-glu-meso-2,6-diaminopimeloyl-D-ala-D-ala -> ADP + H+ + phosphate + Undecaprenyl-diphospho-N-acetylmuramoyl-(N-acetylglucosamine)-L-alanyl-D-glutaminyl-meso-2,6-diaminopimeloyl-D-alanyl-D-alanine in the cytoplasm. glutamine synthetase (uaagmda) (EC 6.3.1.2), encoded by LPP74_RS03345. MetaNetX MNXR83021.
- Peptidoglycan polymer (n-1 subunits) + H+ + Undecaprenyl-diphospho-N-acetylmuramoyl-(N-acetylglucosamine)-L-ala-D-glu-meso-2,6-diaminopimeloyl-D-ala-D-ala -> Peptidoglycan polymer (n subunits) + CO2 + Undecaprenyl diphosphate in the cytoplasm. Peptidoglycan subunit synthesis, encoded by LPP74_RS07185 or LPP74_RS05265 or LPP74_RS04715. MetaNetX MNXR67415.
- H2O + Undecaprenyl diphosphate -> H+ + phosphate + Undecaprenyl phosphate in the cytoplasm. undecaprenyl-diphosphatase (EC 3.6.1.27), encoded by LPP74_RS11190 or WP_003564150.1. MetaNetX MNXR55989.
- Peptidoglycan polymer (n-1 subunits) + Prenol-45n teichoic acid-glucose substituted <-> glycerol teichoic acid (n=45), linked, glucose substituted + Undecaprenyl phosphate in the cytoplasm. Teichoic acid glucose substituted export, no gene assigned. MetaNetX MNXR28653.
- Peptidoglycan polymer (n-1 subunits) + Prenol-45n teichoic acid <-> glycerol teichoic acid (n=45), linked, unsubstituted + Undecaprenyl phosphate in the cytoplasm. Teichoic acid unsubstituted export, no gene assigned. MetaNetX MNXR28652.
- Prenol-45n teichoic acid + 45 UDPglucose <-> 45 H+ + Prenol-45n teichoic acid-glucose substituted + 45 UDP in the cytoplasm. Polyglycerol-phosphate alpha-glucosyltransferase, encoded by WP_003582088.1 or LPP74_RS02685 or WP_003607530.1 or LPP74_RS04525 or WP_003606814.1 or WP_003584524.1 or LPP74_RS04515 or WP_003590262.1 or LPP74_RS04520 or LPP74_RS02680. MetaNetX MNXR80491.
- Ethanolamine -> Acetaldehyde + Ammonium in the cytoplasm. Ethanolamine ammonia-lyase (EC 4.3.1.7), encoded by LPP74_RS05435 or WP_003566506.1. Rhea 15316; KEGG R00749; MetaNetX MNXR97968.
- Acetyl-CoA + D-Glucosamine 1-phosphate -> N-Acetyl-D-glucosamine 1-phosphate + CoA + H+ in the cytoplasm. glucosamine-1-phosphate N-acetyltransferase (EC 2.3.1.157), encoded by 1256199.3.762_5_4.peg. MetaNetX MNXR2417.
- ATP + Ammonium + Undecaprenyl-diphospho-N-acetylmuramoyl-(N-acetylglucosamine)-L-alanyl-D-glutamyl-L-lysyl-D-alanyl-D-alanine -> ADP + H+ + phosphate + Undecaprenyl-diphospho-N-acetylmuramoyl-(N-acetylglucosamine)-L-alanyl-D-glutaminyl-L-lysyl-D-alanyl-D-alanine in the cytoplasm. glutamine synthetase (uaaAgld) (EC 6.3.1.2), encoded by LPP74_RS03345. MetaNetX MNXR83019.
- Glycerol 3-phosphate + fa6coa,Iso-C16:0 CoA Isohexadecanoyl-CoA <-> 1-hexadecanoyl-sn-glycerol 3-phosphate + CoA in the cytoplasm. Hexadecanoyl(palmitoyl)-glycerol-3-phosphate O-acyltransferase, encoded by WP_003565428.1 or (LPP74_RS01945 and LPP74_RS01620). MetaNetX MNXR80496.
- D-Glucosamine 1-phosphate <-> D-Glucosamine 6-phosphate in the cytoplasm. phosphoglucosamine mutase (EC 5.4.2.10), encoded by 1256199.3.1562_3.peg. MetaNetX MNXR4183.
- Glycerol 3-phosphate + Stearoyl-CoA (n-C18:0CoA) -> 1-octadecanoyl-sn-glycerol 3-phosphate + CoA in the cytoplasm. Stearoyl-glycerol-3-phosphate O-acyltransferase, encoded by WP_003565428.1 or (LPP74_RS01620 and LPP74_RS01945). MetaNetX MNXR92341.
- Glycerol 3-phosphate + Tetradecanoyl-CoA (n-C14:0CoA) <-> 1-tetradecanoyl-sn-glycerol 3-phosphate + CoA in the cytoplasm. Tetradecanoyl-CoA(myristoyl)-glycerol-3-phosphate O-acyltransferase, encoded by WP_003565428.1 or (LPP74_RS01620 and LPP74_RS01945). MetaNetX MNXR28660.
- Myristoyllipoteichoic acid (n=24), linked, unsubstituted + 24 UDPglucose <-> 24 H+ + Myristoyllipoteichoic acid (n=24), linked, glucose substituted + 24 UDP in the cytoplasm. Myristoyl-lipoteichoic acid synthesis n=24 linked glucose substituted, encoded by LPP74_RS02680 or LPP74_RS04520 or WP_003606814.1 or WP_003590262.1 or LPP74_RS04515 or WP_003584524.1 or LPP74_RS04525 or LPP74_RS02685 or WP_003607530.1 or WP_003582088.1. MetaNetX MNXR80535.
- Palmitoyllipoteichoic acid (n=24), linked, unsubstituted + 24 UDPglucose <-> 24 H+ + Palmitoyllipoteichoic acid (n=24), linked, glucose substituted + 24 UDP in the cytoplasm. Palmitoyl-lipoteichoic acid synthesis n=24 linked glucose substituted, encoded by WP_003582088.1 or WP_003607530.1 or LPP74_RS02685 or LPP74_RS04525 or WP_003584524.1 or WP_003590262.1 or LPP74_RS04515 or WP_003606814.1 or LPP74_RS02680 or LPP74_RS04520. MetaNetX MNXR80534.
- Stearoyllipoteichoic acid (n=24), linked, unsubstituted + 24 UDPglucose <-> 24 H+ + Stearoyllipoteichoic acid (n=24), linked, glucose substituted + 24 UDP in the cytoplasm. Stearoyl-lipoteichoic acsd synthesis n=24 linked glucose substituted, encoded by WP_003606814.1 or WP_003590262.1 or LPP74_RS04515 or WP_003584524.1 or LPP74_RS02680 or LPP74_RS04520 or LPP74_RS02685 or WP_003607530.1 or WP_003582088.1 or LPP74_RS04525. MetaNetX MNXR80536.
- Anteisopentadecanoyllipoteichoic acid (n=24), linked, unsubstituted + 24 UDPglucose <-> Anteisopentadecanoyllipoteichoic acid (n=24), linked, glucose substituted + 24 H+ + 24 UDP in the cytoplasm. Anteisopentadecanoyl-lipoteichoic acid synthesis n=24 linked glucose substituted, encoded by WP_003606814.1 or WP_003590262.1 or LPP74_RS04515 or WP_003584524.1 or LPP74_RS02680 or LPP74_RS04520 or WP_003607530.1 or LPP74_RS02685 or WP_003582088.1 or LPP74_RS04525. MetaNetX MNXR80541.
- Anteisoheptadecanoyllipoteichoic acid (n=24), linked, unsubstituted + 24 UDPglucose <-> Anteisoheptadecanoyllipoteichoic acid (n=24), linked, glucose substituted + 24 H+ + 24 UDP in the cytoplasm. Anteisoheptadecanoyl-lipoteichoic acid synthesis n=24 linked glucose substituted, encoded by LPP74_RS04525 or WP_003582088.1 or LPP74_RS02685 or WP_003607530.1 or LPP74_RS04520 or LPP74_RS02680 or WP_003606814.1 or WP_003584524.1 or LPP74_RS04515 or WP_003590262.1. MetaNetX MNXR80538.
- Isotetradecanoyllipoteichoic acid (n=24), linked, unsubstituted + 24 UDPglucose <-> 24 H+ + Isotetradecanoyllipoteichoic acid (n=24), linked, glucose substituted + 24 UDP in the cytoplasm. Isotetradecanoyl-lipoteichoic acid synthesis n=24 linked glucose substituted, encoded by WP_003582088.1 or WP_003607530.1 or LPP74_RS02685 or LPP74_RS04525 or WP_003606814.1 or WP_003584524.1 or LPP74_RS04515 or WP_003590262.1 or LPP74_RS02680 or LPP74_RS04520. MetaNetX MNXR80539.
- Isopentadecanoyllipoteichoic acid (n=24), linked, unsubstituted + 24 UDPglucose <-> 24 H+ + Isopentadecanoyllipoteichoic acid (n=24), linked, glucose substituted + 24 UDP in the cytoplasm. Isopentadecanoyl-lipoteichoic acid synthesis n=24 linked glucose substituted, encoded by LPP74_RS04520 or LPP74_RS02680 or WP_003606814.1 or WP_003584524.1 or WP_003590262.1 or LPP74_RS04515 or LPP74_RS04525 or WP_003582088.1 or LPP74_RS02685 or WP_003607530.1. MetaNetX MNXR80540.
- Isohexadecanoyllipoteichoic acid (n=24), linked, unsubstituted + 24 UDPglucose <-> 24 H+ + Isohexadecanoyllipoteichoic acid (n=24), linked, glucose substituted + 24 UDP in the cytoplasm. Isohexadecanoyl-lipoteichoic acid synthesis n=24 linked glucose substituted, encoded by WP_003606814.1 or WP_003584524.1 or WP_003590262.1 or LPP74_RS04515 or LPP74_RS04520 or LPP74_RS02680 or WP_003582088.1 or LPP74_RS02685 or WP_003607530.1 or LPP74_RS04525. MetaNetX MNXR80542.
- Isoheptadecanoyllipoteichoic acid (n=24), linked, unsubstituted + 24 UDPglucose <-> 24 H+ + Isoheptadecanoyllipoteichoic acid (n=24), linked, glucose substituted + 24 UDP in the cytoplasm. Isoheptadecanoyl-lipoteichoic acid synthesis n=24 linked glucose substituted, encoded by LPP74_RS04520 or LPP74_RS02680 or WP_003606814.1 or WP_003584524.1 or LPP74_RS04515 or WP_003590262.1 or LPP74_RS04525 or WP_003582088.1 or WP_003607530.1 or LPP74_RS02685. MetaNetX MNXR80537.
- 24 D-alanine + 24 ATP + Myristoyllipoteichoic acid (n=24), linked, unsubstituted -> 24 AMP + 24 H2O + Myristoyllipoteichoic acid (n=24), linked, D-alanine substituted + 24 Diphosphate in the cytoplasm. Myristoyl-lipoteichoic acid synthesis n=24 unlinked D-alanine substituted, encoded by LPP74_RS07120. MetaNetX MNXR94336.
- 24 D-alanine + 24 ATP + Palmitoyllipoteichoic acid (n=24), linked, unsubstituted -> 24 AMP + 24 H2O + Palmitoyllipoteichoic acid (n=24), linked, D-alanine substituted + 24 Diphosphate in the cytoplasm. Palmitoyl-lipoteichoic acid synthesis n=24 unlinked D-alanine substituted, encoded by LPP74_RS07120. MetaNetX MNXR28773.
- 24 D-alanine + 24 ATP + Stearoyllipoteichoic acid (n=24), linked, unsubstituted -> 24 AMP + 24 H2O + 24 Diphosphate + Stearoyllipoteichoic acid (n=24), linked, D-alanine substituted in the cytoplasm. Stearoyl-lipoteichoic acid synthesis n=24 unlinked D-alanine substituted, encoded by LPP74_RS07120. MetaNetX MNXR28775.
- Anteisopentadecanoyllipoteichoic acid (n=24), linked, unsubstituted + 24 D-alanine + 24 ATP -> Anteisopentadecanoyllipoteichoic acid (n=24), linked, D-alanine substituted + 24 AMP + 24 H2O + 24 Diphosphate in the cytoplasm. Anteisopentadecanoyl-lipoteichoic acid synthesis n=24 unlinked D-alanine substituted, encoded by LPP74_RS07120. MetaNetX MNXR80543.
- Anteisoheptadecanoyllipoteichoic acid (n=24), linked, unsubstituted + 24 D-alanine + 24 ATP -> Anteisoheptadecanoyllipoteichoic acid (n=24), linked, D-alanine substituted + 24 AMP + 24 H2O + 24 Diphosphate in the cytoplasm. Anteisoheptadecanoyl-lipoteichoic acid synthesis n=24 unlinked D-alanine substituted, encoded by LPP74_RS07120. MetaNetX MNXR28777.
- 24 D-alanine + 24 ATP + Isotetradecanoyllipoteichoic acid (n=24), linked, unsubstituted -> 24 AMP + 24 H2O + Isotetradecanoyllipoteichoic acid (n=24), linked, D-alanine substituted + 24 Diphosphate in the cytoplasm. Isotetradecanoyl-lipoteichoic acid synthesis n=24 unlinked D-alanine substituted, encoded by LPP74_RS07120. MetaNetX MNXR28778.
- 24 D-alanine + 24 ATP + Isopentadecanoyllipoteichoic acid (n=24), linked, unsubstituted -> 24 AMP + 24 H2O + Isopentadecanoyllipoteichoic acid (n=24), linked, D-alanine substituted + 24 Diphosphate in the cytoplasm. Isopentadecanoyl-lipoteichoic acid synthesis n=24 unlinked D-alanine substituted, encoded by LPP74_RS07120. MetaNetX MNXR28779.
- 24 D-alanine + 24 ATP + Isohexadecanoyllipoteichoic acid (n=24), linked, unsubstituted -> 24 AMP + 24 H2O + Isohexadecanoyllipoteichoic acid (n=24), linked, D-alanine substituted + 24 Diphosphate in the cytoplasm. Isohexadecanoyl-lipoteichoic acid synthesis n=24 unlinked D-alanine substituted, encoded by LPP74_RS07120. MetaNetX MNXR28781.
- 24 D-alanine + 24 ATP + Isoheptadecanoyllipoteichoic acid (n=24), linked, unsubstituted -> 24 AMP + 24 H2O + Isoheptadecanoyllipoteichoic acid (n=24), linked, D-alanine substituted + 24 Diphosphate in the cytoplasm. Isoheptadecanoyl-lipoteichoic acid synthesis n=24 unlinked D-alanine substituted, encoded by LPP74_RS07120. MetaNetX MNXR28776.
- H+ + NADPH + UDP-N-acetyl-3-O-(1-carboxyvinyl)-D-glucosamine -> NADP+ + UDP-N-acetylmuramate in the cytoplasm. UDP-N-acetylenolpyruvoylglucosamine reductase (EC 1.1.1.158), encoded by WP_016365007.1 or LPP74_RS08295. MetaNetX MNXR55988.
- L-alanine + ATP + UDP-N-acetylmuramate -> ADP + H+ + phosphate + UDP-N-acetylmuramoyl-L-alanine in the cytoplasm. UDP-N-acetylmuramoyl-L-alanine synthetase (EC 6.3.2.8), encoded by LPP74_RS03220. MetaNetX MNXR55986.
- ATP + D-Glutamate + UDP-N-acetylmuramoyl-L-alanine -> ADP + H+ + phosphate + UDP-N-acetylmuramoyl-L-alanyl-D-glutamate in the cytoplasm. UDP-N-acetylmuramoyl-L-alanyl-D-glutamate synthetase (EC 6.3.2.9), encoded by LPP74_RS08710 or WP_003565159.1. MetaNetX MNXR5205.
- ATP + L-lysine + UDP-N-acetylmuramoyl-L-alanyl-D-glutamate <-> ADP + H+ + phosphate + UDP-N-acetylmuramoyl-L-alanyl-alpha-D-glutamyl-L-lysine in the cytoplasm. UDP-N-acetylmuramoyl-L-alanyl-D-glutamate:L-lysine ligase, encoded by LPP74_RS14375 or WP_003569255.1.
- meso-2,6-Diaminoheptanedioate + ATP + UDP-N-acetylmuramoyl-L-alanyl-D-glutamate -> ADP + H+ + phosphate + UDP-N-acetylmuramoyl-L-alanyl-D-gamma-glutamyl-meso-2,6-diaminopimelate in the cytoplasm. UDP-N-acetylmuramoyl-L-alanyl-D-glutamyl-meso-2,6-diaminopimelate synthetase (EC 6.3.2.13), no gene assigned. MetaNetX MNXR5186.
- D-Alanyl-D-alanine + ATP + UDP-N-acetylmuramoyl-L-alanyl-D-gamma-glutamyl-meso-2,6-diaminopimelate -> ADP + H+ + phosphate + UDP-N-acetylmuramoyl-L-alanyl-D-glutamyl-meso-2,6-diaminopimeloyl-D-alanyl-D-alanine in the cytoplasm. UDP-N-acetylmuramoyl-L-alanyl-D-glutamyl-meso-2,6-diaminopimeloyl-D-alanyl-D-alanine synthetase (EC 6.3.2.15), no gene assigned. MetaNetX MNXR5251.
- Farnesyl diphosphate + 8 Isopentenyl diphosphate -> 8 Diphosphate + Undecaprenyl diphosphate in the cytoplasm. Undecaprenyl diphosphate synthase (EC 2.5.1.31), encoded by LPP74_RS03690. MetaNetX MNXR55990.